Sulfur cycle - Escherichia coli APEC O1 (APEC)
KEGG pathway ecv01320
Organism: Escherichia coli APEC O1 (APEC) (Prokaryotes > Bacteria > Enterobacteria > Escherichia)
The steps and any description are KEGG's general ones. This genome's genes are matched to them by orthology.
Class: Pathway map

Sulfur is one of the six most common chemical elements CHNOPS that constitute living organisms. This map shows a biogeochemical cycle of sulfur compounds and how different microorganisms are responsible for chemical transformations under different environments including atmospheric, hydrospheric and lithospheric environments. Details of chemical reactions and responsible enzymes are shown in map00920 for Sulfur metabolism. Here chemical transformations are represented by KEGG modules, including sulfur reduction from elemental sulfur to hydrogen sulfide by sulfur-reducing bacteria and archaea, sulfide oxidation from hydrogen sulfide to elemental sulfur by sulfur-oxidizing phototrophs, sulfur oxidataion from thiosulfate to sulfate by sulfur-oxidizing chemotrophs, dissimilatory sulfate reduction by sulfate-reducing bacteria and archaea, and assimilatory sulfate reduction by both prokaryotes and eukaryotes excluding animals.

## Assimilatory sulfate reduction, sulfate => H2S (module M00176, complete in this genome)
Step 1: Sulfate => Adenylyl sulfate. ATP + Sulfate <=> Diphosphate + Adenylyl sulfate (R00529, EC 2.7.7.4). Catalysed by sulfate adenylyltransferase subunit 1: cysN (APECO1_3773); sulfate adenylyltransferase subunit 2: cysD (APECO1_3772).
Step 2: Adenylyl sulfate => 3'-Phosphoadenylyl sulfate. ATP + Adenylyl sulfate <=> ADP + 3'-Phosphoadenylyl sulfate (R00509, EC 2.7.1.25). Catalysed by adenylylsulfate kinase: cysC (APECO1_37732).
Step 3: 3'-Phosphoadenylyl sulfate => Sulfite. Thioredoxin + 3'-Phosphoadenylyl sulfate <=> Thioredoxin disulfide + Sulfite + Adenosine 3',5'-bisphosphate (R02021, EC 1.8.4.8). Catalysed by phosphoadenosine phosphosulfate reductase: cysH (APECO1_3770).
Step 4: Sulfite => Hydrogen sulfide. Hydrogen sulfide + 3 NADP+ + 3 H2O <=> Sulfite + 3 NADPH + 3 H+ (R00858, EC 1.8.1.2). Catalysed by sulfite reductase (NADPH) flavoprotein alpha-component: APECO1_3768; sulfite reductase (NADPH) hemoprotein beta-component: cysI (APECO1_3769).

## Further reactions
Hydrogen sulfide => L-Cysteine. O-Acetyl-L-serine + Hydrogen sulfide <=> L-Cysteine + Acetate (R00897, EC 2.5.1.47). Catalysed by cysteine synthase: cysK (APECO1_4131).

## Modules complete in this genome
Cysteine biosynthesis, serine => cysteine (M00021)
Assimilatory sulfate reduction, sulfate => H2S (M00176)
